# One carbon pool by folate - Ureaplasma parvum serovar 3 SV3F4
KEGG pathway upr00670
Organism: Ureaplasma parvum serovar 3 SV3F4 (Prokaryotes > Bacteria > Mycoplasmatota > Ureaplasma)
Derived from the reference map by orthology, which does not show that the pathway is active here.
Only part of this genome's gene assignments is listed here.
Class: Metabolism > Metabolism of cofactors and vitamins

## C1-unit interconversion, prokaryotes (module M00140, partly present)
1. Tetrahydrofolate <=> 5,10-Methylenetetrahydrofolate. Reaction R00945.
2. 5,10-Methylenetetrahydrofolate <=> 5,10-Methenyltetrahydrofolate. 5,10-Methylenetetrahydrofolate + NADP+ <=> 5,10-Methenyltetrahydrofolate + NADPH (R01220, EC 1.5.1.5). Catalysed by methylenetetrahydrofolate dehydrogenase (NADP+) / methenyltetrahydrofolate cyclohydrolase: UP3_c0400.
3. 5,10-Methenyltetrahydrofolate <=> 10-Formyltetrahydrofolate. 5,10-Methenyltetrahydrofolate + H2O <=> 10-Formyltetrahydrofolate + H+ (R01655, EC 3.5.4.9). Catalysed by methylenetetrahydrofolate dehydrogenase (NADP+) / methenyltetrahydrofolate cyclohydrolase: UP3_c0400.
4. 10-Formyltetrahydrofolate <=> Tetrahydrofolate. Tetrahydrofolate + Formate + ATP <=> ADP + Orthophosphate + 10-Formyltetrahydrofolate (R00943, EC 6.3.4.3). Catalysed by formate--tetrahydrofolate ligase: UP3_c0516.

## Further reactions
  L-Methionine => S-Adenosyl-L-methionine. Orthophosphate + Diphosphate + S-Adenosyl-L-methionine <=> ATP + L-Methionine + H2O (R00177, EC 2.5.1.6). Catalysed by S-adenosylmethionine synthetase: UP3_c0323.
  Dihydrofolate <=> Tetrahydrofolate. Tetrahydrofolate + NAD+ <=> Dihydrofolate + NADH + H+ (R00936, EC 1.5.1.3). Catalysed by dihydrofolate reductase: UP3_c0025.
  Dihydrofolate <=> Tetrahydrofolate. Tetrahydrofolate + NADP+ <=> Dihydrofolate + NADPH + H+ (R00939, EC 1.5.1.3). Catalysed by dihydrofolate reductase: UP3_c0025.
  Folate => Tetrahydrofolate. Tetrahydrofolate + 2 NAD+ <=> Folate + 2 NADH + 2 H+ (R00937, EC 1.5.1.3). Catalysed by dihydrofolate reductase: UP3_c0025.
  Folate => Tetrahydrofolate. Tetrahydrofolate + 2 NADP+ <=> Folate + 2 NADPH + 2 H+ (R00940, EC 1.5.1.3). Catalysed by dihydrofolate reductase: UP3_c0025.
  Folate <=> Dihydrofolate. Dihydrofolate + NAD+ <=> Folate + NADH + H+ (R02235, EC 1.5.1.3). Catalysed by dihydrofolate reductase: UP3_c0025.
  Folate <=> Dihydrofolate. Dihydrofolate + NADP+ <=> Folate + NADPH + H+ (R02236, EC 1.5.1.3). Catalysed by dihydrofolate reductase: UP3_c0025.
